One subsystem of Generated by homology with MetaCyc database (JunGeng/Microbiota-D3), a genome-scale metabolic model of Roseburia inulinivorans DSM 16841: 4 reactions and 5 genes.

reaction | equation | compartment | EC | gene rule | PMID
choline kinase | ATP + choline -> ADP + phosphocholine + H+ | system | 2.7.1.32 | WP_007886820.1 | -
choline-phosphate cytidylyltransferase;CTP:phosphocholine cytidylyltransferase;cholinephosphate cytidylyltransferase | CTP + phosphocholine + H+ -> CDP-choline + diphosphate | system | 2.7.7.15 | WP_007886820.1 | -
GalNAc-GalNAc-Rbo-P-Glc-AATGal-PP-undecaprenol phosphocholine transferase | CDP-choline + GalNAc-GalNAc-(Rib-ol)-P-Glc-AATGal-PP-undecaprenol -> CMP + (Chol-P-GalNAc)-GalNAc-(Rib-ol)-P-Glc-AATGal-PP-undecaprenol + H+ | system | - | LK408_RS02690 | -
Rbo-P-Glc-AATGal-PP-undecaprenol N-acetyl-D-galactosamine transferase | UDP-N-acetyl-alpha-D-galactosamine + (Rib-ol)-P-Glc-AATGal-PP-undecaprenol -> GalNAc-(Rib-ol)-P-Glc-AATGal-PP-undecaprenol + H+ + UDP | system | - | WP_005929900.1 or LK408_RS02890 or WP_007886952.1 | -

Subsystem: type IV lipoteichoic acid biosynthesis (S. pneumoniae)